Pyruvate metabolism in Corallococcus coralloides DSM 2259
Subsystem of KBase model GCF_000255295.1, a genome-scale metabolic model of Corallococcus coralloides DSM 2259. It holds 6 reactions and 10 genes.
The model file names no subsystems; reactions are grouped by the subsystem or pathway that their identifiers have in BiGG, VMH, KEGG or MetaCyc, so a group may be only a fragment of its pathway.

1. ATP:pyruvate,water phosphotransferase (rxn00147_c0), EC 2.7.9.2
   H2O + ATP + Pyruvate => Phosphate + AMP + Phosphoenolpyruvate + 3 H+  (cytosol)
   Genes: COCOR_RS33625 and COCOR_RS34105 and COCOR_RS15800

2. phosphate:oxaloacetate carboxy-lyase (adding phosphate;phosphoenolpyruvate-forming) (rxn00251_c0), EC 4.1.1.31
   Phosphate + Oxaloacetate + H+ <=> H2O + CO2 + Phosphoenolpyruvate  (cytosol)
   Genes: COCOR_RS23815

3. Acetyl phosphate phosphohydrolase (rxn00227_c0), EC 3.6.1.7
   H2O + Acetylphosphate => Phosphate + Acetate + H+  (cytosol)
   Genes: COCOR_RS30635

4. (R)-S-Lactoylglutathione hydrolase (rxn01274_c0), EC 3.1.2.6
   H2O + (R)-S-Lactoylglutathione => GSH + H+ + D-Lactate  (cytosol)
   Genes: COCOR_RS32455 and COCOR_RS04395

5. (R)-S-Lactoylglutathione methylglyoxal-lyase (isomerizing) (rxn01834_c0), EC 4.4.1.5
   (R)-S-Lactoylglutathione <=> GSH + 2-Oxopropanal  (cytosol)
   Genes: COCOR_RS11425 and COCOR_RS38055

6. acetyl-CoA:glyoxylate C-acetyltransferase (thioester-hydrolysing, carboxymethyl-forming) (rxn00330_c0), EC 2.3.3.9, 4.1.3.2
   H2O + Acetyl-CoA + Glyoxalate => CoA + H+ + L-Malate  (cytosol)
   Genes: COCOR_RS35120